A KEGG organism pathway
Organism: Pantoea sp. PSNIH2 (Prokaryotes > Bacteria > Enterobacteria > Pantoea)
Genes are placed on KEGG's reference pathway by orthology. The organism may not use every step.

Reaction sequence 1
1. Nitrate <=> Nitrite. Nitrite + Acceptor + H2O <=> Nitrate + Reduced acceptor (R00798, EC 1.7.99.-). Catalysed by nitrate reductase / nitrite oxidoreductase, alpha subunit: narZ (PSNIH2_03520), narZ (PSNIH2_08250); nitrate reductase / nitrite oxidoreductase, beta subunit: narH (PSNIH2_03525), narH (PSNIH2_08255); assimilatory nitrate reductase catalytic subunit: PSNIH2_09075; nitrate reductase gamma subunit: narI (PSNIH2_03535), narI (PSNIH2_08265).
2. Nitrite => Ammonia. Ammonia + 3 NAD+ + 2 H2O <=> Nitrite + 3 NADH + 3 H+ (R00787, EC 1.7.1.15, 1.7.1.4). Catalysed by nitrite reductase [NAD(P)H]: PSNIH2_09080; nitrite reductase (NADH) large subunit: PSNIH2_18960; nitrite reductase (NADH) small subunit: nirD (PSNIH2_18955). Alternatively: Ammonia + 3 NADP+ + 2 H2O <=> Nitrite + 3 NADPH + 3 H+ (R00789, EC 1.7.1.4). Catalysed by nitrite reductase [NAD(P)H]: PSNIH2_09080.

Further reactions
- Nitrate => Nitrite. Nitrate + Hydroquinone <=> Nitrite + Quinone + H2O (R09497, EC 1.7.5.1). Catalysed by nitrate reductase / nitrite oxidoreductase, alpha subunit: narZ; nitrate reductase / nitrite oxidoreductase, beta subunit: narH; nitrate reductase gamma subunit: narI.
- Ammonia => L-Glutamine. ATP + L-Glutamate + Ammonia <=> ADP + Orthophosphate + L-Glutamine (R00253, EC 6.3.1.2). Catalysed by glutamine synthetase: glnA (PSNIH2_17240).
- L-Glutamate <=> Ammonia. L-Glutamate + NAD+ + H2O <=> 2-Oxoglutarate + Ammonia + NADH + H+ (R00243, EC 1.4.1.3). Catalysed by glutamate dehydrogenase (NAD(P)+): PSNIH2_09650.
- L-Glutamate <=> Ammonia. L-Glutamate + NADP+ + H2O <=> 2-Oxoglutarate + Ammonia + NADPH + H+ (R00248, EC 1.4.1.13, 1.4.1.3). Catalysed by glutamate dehydrogenase (NAD(P)+): PSNIH2_09650; glutamate synthase (NADPH) large chain: gltB (PSNIH2_16030); glutamate synthase (NADPH) small chain: PSNIH2_16035.
- L-Glutamine => L-Glutamate. 2 L-Glutamate + NADP+ <=> L-Glutamine + 2-Oxoglutarate + NADPH + H+ (R00114, EC 1.4.1.13). Catalysed by glutamate synthase (NADPH) large chain: gltB; glutamate synthase (NADPH) small chain: PSNIH2_16035.
- CO2 => HCO3-. HCO3- + H+ <=> CO2 + H2O (R10092, EC 4.2.1.1). Catalysed by carbonic anhydrase: PSNIH2_00915, PSNIH2_14190; carbonic anhydrase: PSNIH2_16220.
- Hydroxylamine => Ammonia. Ammonia + NAD+ + H2O <=> Hydroxylamine + NADH + H+ (R00143, EC 1.7.99.1). Catalysed by hydroxylamine reductase: PSNIH2_11145.

Other genes on the map
- PSNIH2_03515: nitrate/nitrite transporter NarK [K02575]
- PSNIH2_08245: nitrate/nitrite transporter NarK [K02575]
- PSNIH2_09095: NrtA [K15576]
- PSNIH2_09090: nitrate ABC transporter permease [K15577]
- PSNIH2_09085: nitrate ABC transporter ATP-binding protein [K15578; EC 7.3.2.4]

This pathway is Nitrogen metabolism - Pantoea sp. PSNIH2.
KEGG pathway panp00910
Class: Metabolism > Energy metabolism

Modules complete in this genome
- Assimilatory nitrate reduction, nitrate => ammonia (M00531)
- Dissimilatory nitrate reduction, nitrate => ammonia (M00530)
